pairedModel_5D01_Kbase.sbml_I3M17_Kbase (ashi198/FBA_analysis): Reactions with no subsystem (part 3 of 13)
Organism: an organism or community that the file does not name
2043 reactions.

292. glutathione gamma glutamylaminopeptidase
   GSH + H2O ⇌ L Glutamate + Cys Gly  (cytosol_0)
   Note: PROTEIN_ASSOCIATION:(5D01.fsa_assembly.RAST.CDS.3367 or 5D01.fsa_assembly.RAST.CDS.1675)

293. chorismate L glutamine aminotransferase
   L Glutamine + Chorismate ⇌ L Glutamate + ADC  (cytosol_0)
   Note: PROTEIN_ASSOCIATION:(5D01.fsa_assembly.RAST.CDS.2176 or 5D01.fsa_assembly.RAST.CDS.1113)

294. L Valine 2 oxoglutarate aminotransferase
   2 Oxoglutarate + L Valine ⇌ L Glutamate + 3 Methyl 2 oxobutanoate  (cytosol_0)
   Note: PROTEIN_ASSOCIATION:(5D01.fsa_assembly.RAST.CDS.2009 or 5D01.fsa_assembly.RAST.CDS.1083)

295. L Leucine 2 oxoglutarate aminotransferase
   2 Oxoglutarate + L Leucine ⇌ L Glutamate + 4MOP  (cytosol_0)
   Note: PROTEIN_ASSOCIATION:(5D01.fsa_assembly.RAST.CDS.1083 or 5D01.fsa_assembly.RAST.CDS.2009)

296. L Glutamate NADP plus oxidoreductase transaminating
   2 L Glutamate + NADP ⇌ H plus + NADPH + 2 Oxoglutarate + L Glutamine  (cytosol_0)
   Note: PROTEIN_ASSOCIATION:(5D01.fsa_assembly.RAST.CDS.1966 and (5D01.fsa_assembly.RAST.CDS.3696 or 5D01.fsa_assembly.RAST.CDS.3537 or 5D01.fsa_assembly.RAST.CDS.3005 or 5D01.fsa_assembly.RAST.CDS.3743 or 5D01.fsa_assembly.RAST.CDS.949 or 5D01.fsa_assembly.RAST.CDS.2928 or 5D01.fsa_assembly.RAST.CDS.1433 or 5D01.fsa_assembly.RAST.CDS.3457 or 5D01.fsa_assembly.RAST.CDS.47 or 5D01.fsa_assembly.RAST.CDS.1266 or 5D01.fsa_assembly.RAST.CDS.3658 or 5D01.fsa_assembly.RAST.CDS.1910 or 5D01.fsa_assembly.RAST.CDS.1969 or 5D01.fsa_assembly.RAST.CDS.2687 or 5D01.fsa_assembly.RAST.CDS.2912 or 5D01.fsa_assembly.RA

297. 3 Phosphoserine 2 oxoglutarate aminotransferase
   2 Oxoglutarate + phosphoserine ⇌ L Glutamate + 3 Phosphonooxypyruvate  (cytosol_0)
   Note: PROTEIN_ASSOCIATION:5D01.fsa_assembly.RAST.CDS.2991

298. glutamate racemase
   L Glutamate ⇌ D Glutamate  (cytosol_0)
   Note: PROTEIN_ASSOCIATION:(5D01.fsa_assembly.RAST.CDS.2194 or 5D01.fsa_assembly.RAST.CDS.611)

299. UDP N acetylmuramoyl L alanine D glutamate ligaseADP forming
   ATP + D Glutamate + UDP N acetylmuramoyl L alanine → H plus + ADP + Phosphate + UDP N acetylmuramoyl L alanyl D glutamate  (cytosol_0)
   Note: PROTEIN_ASSOCIATION:5D01.fsa_assembly.RAST.CDS.330

300. 4 imidazolone 5 propanoate amidohydrolase
   H plus + H2O + 4 Imidazolone 5 propanoate → N Formimino L glutamate  (cytosol_0)
   Note: PROTEIN_ASSOCIATION:(5D01.fsa_assembly.RAST.CDS.2863 or 5D01.fsa_assembly.RAST.CDS.3864)

301. N Formimino L glutamate iminohydrolase
   H2O + N Formimino L glutamate ⇌ NH3 + N Formyl L glutamate  (cytosol_0)
   Note: PROTEIN_ASSOCIATION:(5D01.fsa_assembly.RAST.CDS.2862 or 5D01.fsa_assembly.RAST.CDS.3865)

302. L Valine NAD plus oxidoreductasedeaminating
   H2O + NAD + L Valine ⇌ H plus + NADH + NH3 + 3 Methyl 2 oxobutanoate  (cytosol_0)
   Note: PROTEIN_ASSOCIATION:5D01.fsa_assembly.RAST.CDS.757

303. Biotinyl 5 AMP apo carboxylase ligase AMP forming
   Biotinyl 5 AMP + Apo carboxylase ⇌ H plus + AMP + Holo carboxylase  (cytosol_0)
   Note: PROTEIN_ASSOCIATION:(5D01.fsa_assembly.RAST.CDS.454 or 5D01.fsa_assembly.RAST.CDS.3529)

304. Lysophospholipase L1 2 acylglycerophosphoglycerol n C18 0 periplasm
   H2O + 1 Acyl sn glycero 3 phosphoglycerol octadecanoyl ⇌ H plus + Glycerophosphoglycerol + ocdca  (cytosol_0)
   Note: PROTEIN_ASSOCIATION:5D01.fsa_assembly.RAST.CDS.1245

305. Ferrocytochrome c oxygen oxidoreductase
   4 H plus + O2 + 4 Cytochrome c2 plus → 2 H2O + 4 Cytochrome c3 plus  (cytosol_0)
   Note: PROTEIN_ASSOCIATION:(5D01.fsa_assembly.RAST.CDS.288 or 5D01.fsa_assembly.RAST.CDS.4119 or 5D01.fsa_assembly.RAST.CDS.292)

306. S Lactate ferricytochrome c 2 oxidoreductase
   L Lactate + 2 Cytochrome c3 plus ⇌ 2 H plus + Pyruvate + 2 Cytochrome c2 plus  (cytosol_0)
   Note: PROTEIN_ASSOCIATION:(5D01.fsa_assembly.RAST.CDS.4113 or 5D01.fsa_assembly.RAST.CDS.97 or 5D01.fsa_assembly.RAST.CDS.558 or 5D01.fsa_assembly.RAST.CDS.2848 or 5D01.fsa_assembly.RAST.CDS.2397)

307. CTP pyruvate 2 O phosphotransferase
   Pyruvate + CTP → H plus + CDP + Phosphoenolpyruvate  (cytosol_0)
   Note: PROTEIN_ASSOCIATION:(5D01.fsa_assembly.RAST.CDS.2399 or 5D01.fsa_assembly.RAST.CDS.622 or 5D01.fsa_assembly.RAST.CDS.150)

308. apolipoprotein N acyltransferase phosphatidylethanolamine periplasm
   applipoprotein + phosphatidylethanolamine dihexadecanoyl ⇌ H plus + 2 Acyl sn glycero 3 phosphoethanolamine n C16 0 + Lipoprotein  (cytosol_0)
   Note: PROTEIN_ASSOCIATION:5D01.fsa_assembly.RAST.CDS.2824

309. Lysophospholipase L2 2 acylglycerophosphotidate n C16 1
   H2O + 2 hexadec 9 enoyl sn glycerol 3 phosphate ⇌ 2 H plus + hexadecenoate + Glycerol 3 phosphate  (cytosol_0)
   Note: PROTEIN_ASSOCIATION:5D01.fsa_assembly.RAST.CDS.1245

310. L Tryptophan decarboxy lyase
   H plus + L Tryptophan → CO2 + Tryptamine  (cytosol_0)
   Note: PROTEIN_ASSOCIATION:(5D01.fsa_assembly.RAST.CDS.778 or 5D01.fsa_assembly.RAST.CDS.745)

311. prephenate hydro lyase decarboxylating phenylpyruvate forming
   H plus + Prephenate → H2O + CO2 + Phenylpyruvate  (cytosol_0)
   Note: PROTEIN_ASSOCIATION:(5D01.fsa_assembly.RAST.CDS.820 or 5D01.fsa_assembly.RAST.CDS.793)

312. Phenylpyruvate oxygen oxidoreductase hydroxylating decarboxylating
   O2 + Phenylpyruvate → CO2 + 2 Hydroxyphenylacetate  (cytosol_0)
   Note: PROTEIN_ASSOCIATION:5D01.fsa_assembly.RAST.CDS.1256

313. L Phenylalanine 2 oxoglutarate aminotransferase
   2 Oxoglutarate + L Phenylalanine ⇌ L Glutamate + Phenylpyruvate  (cytosol_0)
   Note: PROTEIN_ASSOCIATION:((5D01.fsa_assembly.RAST.CDS.2720 and 5D01.fsa_assembly.RAST.CDS.3410) or 5D01.fsa_assembly.RAST.CDS.2720 or 5D01.fsa_assembly.RAST.CDS.2160 or (5D01.fsa_assembly.RAST.CDS.674 or 5D01.fsa_assembly.RAST.CDS.115 or 5D01.fsa_assembly.RAST.CDS.2171 or 5D01.fsa_assembly.RAST.CDS.4226 or 5D01.fsa_assembly.RAST.CDS.1322 or 5D01.fsa_assembly.RAST.CDS.3644 or 5D01.fsa_assembly.RAST.CDS.487))

314. S 1 pyrroline 5 carboxylate NADP plus oxidoreductase
   2 H2O + NADP + 1 Pyrroline 5 carboxylate ⇌ H plus + L Glutamate + NADPH  (cytosol_0)
   Note: PROTEIN_ASSOCIATION:5D01.fsa_assembly.RAST.CDS.1175

315. 7 8 dihydropteroate L glutamate ligase ADP forming
   Dihydropteroate + ATP + L Glutamate → H plus + ADP + Phosphate + Dihydrofolate  (cytosol_0)
   Note: PROTEIN_ASSOCIATION:(5D01.fsa_assembly.RAST.CDS.711 and 5D01.fsa_assembly.RAST.CDS.711)

316. apolipoprotein N acyltransferase phosphatidylglycerol periplasm
   applipoprotein + Phosphatidylglycerol dihexadecanoyl ⇌ H plus + Lipoprotein + 2 Acyl sn glycero 3 phosphoglycerol hexadecanoyl  (cytosol_0)
   Note: PROTEIN_ASSOCIATION:5D01.fsa_assembly.RAST.CDS.2824

317. Glycerate NADP plus oxidoreductase
   NADP + Glycerate ⇌ H plus + NADPH + Tartronate semialdehyde  (cytosol_0)
   Note: PROTEIN_ASSOCIATION:5D01.fsa_assembly.RAST.CDS.1363

318. L Pipecolate NADP plus 2 oxidoreductase
   NADP + L Pipecolate ⇌ 2 H plus + NADPH + delta1 Piperideine 2 carboxylate  (cytosol_0)
   Note: PROTEIN_ASSOCIATION:5D01.fsa_assembly.RAST.CDS.3838

319. Phosphatidylserine decarboxylase n C12 0
   2 H plus + phosphatidylserine didodecanoyl → CO2 + phosphatidylethanolamine didodecanoyl  (cytosol_0)
   Note: PROTEIN_ASSOCIATION:5D01.fsa_assembly.RAST.CDS.2087

320. 3 Hydroxybutanoyl CoA NADP plus oxidoreductase
   NADP + R 3 Hydroxybutanoyl CoA ⇌ H plus + NADPH + Acetoacetyl CoA  (cytosol_0)
   Note: PROTEIN_ASSOCIATION:5D01.fsa_assembly.RAST.CDS.1006

321. Butyryl acyl carrier protein malonyl CoA C acyltransferasedecarboxylating oxoacyl and enoyl reducing
   2 H plus + NADH + But 2 enoyl acyl carrier protein → NAD + Butyryl ACP  (cytosol_0)
   Note: PROTEIN_ASSOCIATION:(5D01.fsa_assembly.RAST.CDS.2809 or 5D01.fsa_assembly.RAST.CDS.1475 or 5D01.fsa_assembly.RAST.CDS.2169)

322. Lysophospholipase L1 2 acylglycerophosphoethanolamine n C14 0 periplasm
   H2O + 1 Acyl sn glycero 3 phosphoethanolamine tetradecanoyl ⇌ H plus + Glycerophosphoethanolamine + Myristic acid  (cytosol_0)
   Note: PROTEIN_ASSOCIATION:5D01.fsa_assembly.RAST.CDS.1245

323. anteisopentadecanoyl phosphatidylserine decarboxylase
   2 H plus + Dianteisopentadecanoylphosphatidylserine → CO2 + Dianteisopentadecanoylphosphatidylethanolamine  (cytosol_0)
   Note: PROTEIN_ASSOCIATION:5D01.fsa_assembly.RAST.CDS.2087

324. Decanoyl CoA acceptor 2 3 oxidoreductase
   H plus + FAD + Decanoyl CoA ⇌ FADH2 + 2E Decenoyl CoA  (cytosol_0)
   Note: PROTEIN_ASSOCIATION:(5D01.fsa_assembly.RAST.CDS.2268 or (5D01.fsa_assembly.RAST.CDS.1110 or 5D01.fsa_assembly.RAST.CDS.2136 or 5D01.fsa_assembly.RAST.CDS.2623 or 5D01.fsa_assembly.RAST.CDS.2598 or 5D01.fsa_assembly.RAST.CDS.4061 or 5D01.fsa_assembly.RAST.CDS.3147 or 5D01.fsa_assembly.RAST.CDS.3310 or 5D01.fsa_assembly.RAST.CDS.4168 or 5D01.fsa_assembly.RAST.CDS.3437) or (5D01.fsa_assembly.RAST.CDS.2065 or 5D01.fsa_assembly.RAST.CDS.1481))

325. S Hydroxydecanoyl CoA hydro lyase
   S Hydroxydecanoyl CoA ⇌ H2O + 2E Decenoyl CoA  (cytosol_0)
   Note: PROTEIN_ASSOCIATION:((5D01.fsa_assembly.RAST.CDS.2349 or 5D01.fsa_assembly.RAST.CDS.1318 or 5D01.fsa_assembly.RAST.CDS.3388 or 5D01.fsa_assembly.RAST.CDS.4165 or 5D01.fsa_assembly.RAST.CDS.1460 or 5D01.fsa_assembly.RAST.CDS.935 or 5D01.fsa_assembly.RAST.CDS.2068 or 5D01.fsa_assembly.RAST.CDS.2063 or 5D01.fsa_assembly.RAST.CDS.2722 or 5D01.fsa_assembly.RAST.CDS.4236 or 5D01.fsa_assembly.RAST.CDS.2187) or 5D01.fsa_assembly.RAST.CDS.2948)

326. ATP dGMP phosphotransferase
   H plus + ATP + dGMP ⇌ ADP + dGDP  (cytosol_0)
   Note: PROTEIN_ASSOCIATION:5D01.fsa_assembly.RAST.CDS.3262

327. ATP dGDP phosphotransferase
   ATP + dGDP ⇌ ADP + dGTP  (cytosol_0)
   Note: PROTEIN_ASSOCIATION:5D01.fsa_assembly.RAST.CDS.2092

328. 2 Deoxyguanosine 5 triphosphate diphosphohydrolase
   H2O + dGTP → PPi + 2 H plus + dGMP  (cytosol_0)
   Note: PROTEIN_ASSOCIATION:5D01.fsa_assembly.RAST.CDS.2111

329. dTDP 6 deoxy L mannose NADP plus 4 oxidoreductase
   NADP + GDP L rhamnose ⇌ H plus + NADPH + GDP 4 oxo L rhamnose  (cytosol_0)
   Note: PROTEIN_ASSOCIATION:5D01.fsa_assembly.RAST.CDS.1952

330. Phosphatidylserine decarboxylase n C16 1
   2 H plus + phosphatidylserine dihexadec 9 enoyl → CO2 + phosphatidylethanolamine dihexadec 9enoyl  (cytosol_0)
   Note: PROTEIN_ASSOCIATION:5D01.fsa_assembly.RAST.CDS.2087

331. R08210
   H plus + NADH + 1 Hydroxy 2 methyl 2 butenyl 4 diphosphate → H2O + NAD + DMAPP  (cytosol_0)
   Note: PROTEIN_ASSOCIATION:5D01.fsa_assembly.RAST.CDS.1567

332. GPPSYN RXN
   DMAPP + Isopentenyldiphosphate → PPi + H plus + Geranyldiphosphate  (cytosol_0)
   Note: PROTEIN_ASSOCIATION:Unknown

333. L Kynurenine hydrolase
   H2O + L Kynurenine ⇌ H plus + L Alanine + Anthranilate  (cytosol_0)
   Note: PROTEIN_ASSOCIATION:5D01.fsa_assembly.RAST.CDS.2594

334. methionyl aminopeptidase
   H2O + ala L Thr L ⇌ L Alanine + L Threonine  (cytosol_0)
   Note: PROTEIN_ASSOCIATION:(5D01.fsa_assembly.RAST.CDS.696 or 5D01.fsa_assembly.RAST.CDS.2097 or 5D01.fsa_assembly.RAST.CDS.4152 or 5D01.fsa_assembly.RAST.CDS.371 or 5D01.fsa_assembly.RAST.CDS.732)

335. RXN0 6976c
   H2O + Ala Gln ⇌ L Alanine + L Glutamine  (cytosol_0)
   Note: PROTEIN_ASSOCIATION:(5D01.fsa_assembly.RAST.CDS.696 or 5D01.fsa_assembly.RAST.CDS.2097 or 5D01.fsa_assembly.RAST.CDS.4152 or 5D01.fsa_assembly.RAST.CDS.371 or 5D01.fsa_assembly.RAST.CDS.732)

336. UDP N acetylmuramate L alanine ligase ADP forming
   ATP + L Alanine + UDP MurNAc → H plus + ADP + Phosphate + UDP N acetylmuramoyl L alanine  (cytosol_0)
   Note: PROTEIN_ASSOCIATION:5D01.fsa_assembly.RAST.CDS.340

337. Lysophospholipase L2 2 acylglycerophosphoglycerol n C18 0
   H2O + 2 Acyl sn glycero 3 phosphoglycerol octadecanoyl ⇌ H plus + Glycerophosphoglycerol + ocdca  (cytosol_0)
   Note: PROTEIN_ASSOCIATION:5D01.fsa_assembly.RAST.CDS.1245

338. aldehyde dehydrogenase glyoxylate NAD
   H2O + NAD + Glyoxalate ⇌ 2 H plus + NADH + Oxalate  (cytosol_0)
   Note: PROTEIN_ASSOCIATION:(5D01.fsa_assembly.RAST.CDS.2025 or 5D01.fsa_assembly.RAST.CDS.3834 or 5D01.fsa_assembly.RAST.CDS.3745 or 5D01.fsa_assembly.RAST.CDS.1542 or 5D01.fsa_assembly.RAST.CDS.1658 or 5D01.fsa_assembly.RAST.CDS.589 or 5D01.fsa_assembly.RAST.CDS.1164 or 5D01.fsa_assembly.RAST.CDS.2296 or 5D01.fsa_assembly.RAST.CDS.15 or 5D01.fsa_assembly.RAST.CDS.4158)

339. Lysophospholipase L1 2 acylglycerophosphoglycerol n C14 1 periplasm
   H2O + 1 Acyl sn glycero 3 phosphoglycerol tetradec 7 enoyl ⇌ H plus + Glycerophosphoglycerol + tetradecenoate  (cytosol_0)
   Note: PROTEIN_ASSOCIATION:5D01.fsa_assembly.RAST.CDS.1245

340. 3R 3 Hydroxydecanoyl acyl carrier protein NADP plus oxidoreductase
   NADP + R 3 Hydroxydecanoyl acyl carrier protein ⇌ H plus + NADPH + 3 oxodecanoyl acp  (cytosol_0)
   Note: PROTEIN_ASSOCIATION:5D01.fsa_assembly.RAST.CDS.3118

341. 1 tetradec 7 enoyl sn glycerol 3 phosphate O acyltransferase n C14 1
   H plus + 1 tetradec 7 enoyl sn glycerol 3 phosphate + Tetradecenoyl ACP → ACP + 1 2 ditetradec 7 enoyl sn glycerol 3 phosphate  (cytosol_0)
   Note: PROTEIN_ASSOCIATION:5D01.fsa_assembly.RAST.CDS.1257

342. acyl acyl carrier protein synthetase n C10 0
   ATP + ACP + Decanoate → PPi + H plus + AMP + Decanoyl ACP  (cytosol_0)
   Note: PROTEIN_ASSOCIATION:(5D01.fsa_assembly.RAST.CDS.3119 or 5D01.fsa_assembly.RAST.CDS.3282)

343. Glutaryl CoA acceptor 2 3 oxidoreductase decarboxylating
   H plus + FAD + Glutaryl CoA → CO2 + FADH2 + Crotonyl CoA  (cytosol_0)
   Note: PROTEIN_ASSOCIATION:(5D01.fsa_assembly.RAST.CDS.198 or (5D01.fsa_assembly.RAST.CDS.3437 or 5D01.fsa_assembly.RAST.CDS.4168 or 5D01.fsa_assembly.RAST.CDS.3147 or 5D01.fsa_assembly.RAST.CDS.3310 or 5D01.fsa_assembly.RAST.CDS.4061 or 5D01.fsa_assembly.RAST.CDS.2623 or 5D01.fsa_assembly.RAST.CDS.2598 or 5D01.fsa_assembly.RAST.CDS.2136 or 5D01.fsa_assembly.RAST.CDS.1110))

344. 3 Isopropylmalate NAD plus oxidoreductase
   NAD + 3 Isopropylmalate ⇌ H plus + NADH + 2 isopropyl 3 oxosuccinate  (cytosol_0)
   Note: PROTEIN_ASSOCIATION:5D01.fsa_assembly.RAST.CDS.1620

345. D Amino acid dehydrogenase
   H plus + H2O + FAD + D Alanine ⇌ Pyruvate + NH3 + FADH2  (cytosol_0)
   Note: PROTEIN_ASSOCIATION:5D01.fsa_assembly.RAST.CDS.3839

346. GTP pyruvate 2 O phosphotransferase
   Pyruvate + GTP → H plus + Phosphoenolpyruvate + GDP  (cytosol_0)
   Note: PROTEIN_ASSOCIATION:(5D01.fsa_assembly.RAST.CDS.2399 or 5D01.fsa_assembly.RAST.CDS.622 or 5D01.fsa_assembly.RAST.CDS.150)

347. Lysophospholipase L2 2 acylglycerophosphotidate n C16 0
   H2O + 2 hexadecanoyl sn glycerol 3 phosphate ⇌ 2 H plus + Glycerol 3 phosphate + Palmitate  (cytosol_0)
   Note: PROTEIN_ASSOCIATION:5D01.fsa_assembly.RAST.CDS.1245

348. Lactaldehyde NAD plus oxidoreductase
   NAD + D Lactaldehyde ⇌ H plus + NADH + 2 Oxopropanal  (cytosol_0)
   Note: PROTEIN_ASSOCIATION:(5D01.fsa_assembly.RAST.CDS.3366 or 5D01.fsa_assembly.RAST.CDS.3366)

349. L phenylalanine carboxy lyase phenylethylamine forming
   H plus + L Phenylalanine → CO2 + Phenethylamine  (cytosol_0)
   Note: PROTEIN_ASSOCIATION:(5D01.fsa_assembly.RAST.CDS.745 or 5D01.fsa_assembly.RAST.CDS.778)

350. sn Glycerol 3 phosphate NAD plus 2 oxidoreductase
   NAD + Glycerol 3 phosphate ⇌ H plus + NADH + Glycerone phosphate  (cytosol_0)
   Note: PROTEIN_ASSOCIATION:5D01.fsa_assembly.RAST.CDS.1790

351. L Isoleucine NAD plus oxidoreductasedeaminating
   H2O + NAD + L Isoleucine ⇌ H plus + NADH + NH3 + 3MOP  (cytosol_0)
   Note: PROTEIN_ASSOCIATION:5D01.fsa_assembly.RAST.CDS.757

352. 5 6 7 8 tetrahydrobiopterin NAD plus oxidoreductase
   H plus + NADH + Dihydrobiopterin ⇌ NAD + Tetrahydrobiopterin  (cytosol_0)
   Note: PROTEIN_ASSOCIATION:5D01.fsa_assembly.RAST.CDS.2834

353. 5 6 7 8 tetrahydrobiopterin NADP plus oxidoreductase
   H plus + NADPH + Dihydrobiopterin ⇌ NADP + Tetrahydrobiopterin  (cytosol_0)
   Note: PROTEIN_ASSOCIATION:5D01.fsa_assembly.RAST.CDS.2834

354. Lysophospholipase L2 2 acylglycerophosphoglycerol n C14 0
   H2O + 2 Acyl sn glycero 3 phosphoglycerol tetradecanoyl ⇌ H plus + Glycerophosphoglycerol + Myristic acid  (cytosol_0)
   Note: PROTEIN_ASSOCIATION:5D01.fsa_assembly.RAST.CDS.1245

355. R04326
   2 H plus + Tetrahydrofolate + N Formyl GAR ⇌ H2O + 5 10 Methenyltetrahydrofolate + GAR  (cytosol_0)
   Note: PROTEIN_ASSOCIATION:5D01.fsa_assembly.RAST.CDS.2241

356. 5 10 methylenetetrahydrofolate NADP plus oxidoreductase
   NADP + 5 10 Methylenetetrahydrofolate ⇌ NADPH + 5 10 Methenyltetrahydrofolate  (cytosol_0)
   Note: PROTEIN_ASSOCIATION:(5D01.fsa_assembly.RAST.CDS.2792 or 5D01.fsa_assembly.RAST.CDS.2791)

357. S Aminomethyldihydrolipoylprotein 6S tetrahydrofolate aminomethyltransferase ammonia forming
   H2O + 5 10 Methenyltetrahydrofolate ⇌ H plus + 5 Formyltetrahydrofolate  (cytosol_0)
   Note: PROTEIN_ASSOCIATION:5D01.fsa_assembly.RAST.CDS.2606

358. isopentadecanoyl phosphatidylserine decarboxylase
   2 H plus + Diisopentadecanoylphosphatidylserine → CO2 + Diisopentadecanoylphosphatidylethanolamine  (cytosol_0)
   Note: PROTEIN_ASSOCIATION:5D01.fsa_assembly.RAST.CDS.2087

359. meso 2 6 diaminoheptanedioate carboxy lyase L lysine forming
   H plus + meso 2 6 Diaminopimelate → CO2 + L Lysine  (cytosol_0)
   Note: PROTEIN_ASSOCIATION:5D01.fsa_assembly.RAST.CDS.1024

360. L leucine NAD plus oxidoreductase deaminating
   H2O + NAD + L Leucine ⇌ H plus + NADH + NH3 + 4MOP  (cytosol_0)
   Note: PROTEIN_ASSOCIATION:5D01.fsa_assembly.RAST.CDS.757

361. S 3 hydroxyacyl CoA NAD plus oxidoreductase
   4 H plus + NAD + 3S 3 Hydroxyadipyl CoA ⇌ NADH + 3 Oxoadipyl CoA  (cytosol_0)
   Note: PROTEIN_ASSOCIATION:((5D01.fsa_assembly.RAST.CDS.2063 or 5D01.fsa_assembly.RAST.CDS.366 or 5D01.fsa_assembly.RAST.CDS.2620 or 5D01.fsa_assembly.RAST.CDS.4236 or 5D01.fsa_assembly.RAST.CDS.4169) and (5D01.fsa_assembly.RAST.CDS.2620 or 5D01.fsa_assembly.RAST.CDS.4169))

362. Octanoyl acyl carrier protein malonyl CoA C acyltransferasedecarboxylating oxoacyl and enoyl reducing
   H plus + NADH + 2E Octenoyl acp → NAD + Octanoyl ACP  (cytosol_0)
   Note: PROTEIN_ASSOCIATION:(5D01.fsa_assembly.RAST.CDS.1475 or 5D01.fsa_assembly.RAST.CDS.2169 or 5D01.fsa_assembly.RAST.CDS.2809)

363. Octanoyl acyl carrier protein malonyl acyl carrier protein C acyltransferase decarboxylating
   Malonyl acyl carrierprotein + Octanoyl ACP → CO2 + ACP + 3 oxodecanoyl acp  (cytosol_0)
   Note: PROTEIN_ASSOCIATION:(5D01.fsa_assembly.RAST.CDS.2810 or 5D01.fsa_assembly.RAST.CDS.3120)

364. 3 oxo glutaryl acp methyl ester synthase
   Malonyl acyl carrierprotein + Malonyl acp methyl ester ⇌ CO2 + ACP + 3 Ketoglutaryl ACP methyl ester  (cytosol_0)
   Note: PROTEIN_ASSOCIATION:(5D01.fsa_assembly.RAST.CDS.2810 or 5D01.fsa_assembly.RAST.CDS.3120)

365. octanoyl GcvH transferase
   Octanoyl ACP + Gcv H ⇌ H plus + ACP + Octanoylated Gcv H  (cytosol_0)
   Note: PROTEIN_ASSOCIATION:5D01.fsa_assembly.RAST.CDS.4124

366. Lysophospholipase L1 2 acylglycerophosphoethanolamine n C12 0 periplasm
   H2O + 1 Acyl sn glycero 3 phosphoethanolamine dodecanoyl ⇌ H plus + Glycerophosphoethanolamine + ddca  (cytosol_0)
   Note: PROTEIN_ASSOCIATION:5D01.fsa_assembly.RAST.CDS.1245

367. S lactaldehyde NAD plus oxidoreductase
   H2O + NAD + L Lactaldehyde ⇌ 2 H plus + NADH + L Lactate  (cytosol_0)
   Note: PROTEIN_ASSOCIATION:5D01.fsa_assembly.RAST.CDS.3782

368. 1 octadec 7 enoyl sn glycerol 3 phosphate O acyltransferase n C18 1
   H plus + 1 octadec 11 enoyl sn glycerol 3 phosphate + Octadecenoyl ACP → ACP + 1 2 dioctadec 11 enoyl sn glycerol 3 phosphate  (cytosol_0)
   Note: PROTEIN_ASSOCIATION:(5D01.fsa_assembly.RAST.CDS.1257 or (5D01.fsa_assembly.RAST.CDS.3293 or 5D01.fsa_assembly.RAST.CDS.3247))

369. diacylglycerol kinase n C18 1
   ATP + 1 2 Diacyl sn glycerol dioctadec 11 enoyl ⇌ ADP + 1 2 dioctadec 11 enoyl sn glycerol 3 phosphate  (cytosol_0)
   Note: PROTEIN_ASSOCIATION:5D01.fsa_assembly.RAST.CDS.1134

370. CDP diacylglycerol synthetase n C18 1
   CTP + 1 2 dioctadec 11 enoyl sn glycerol 3 phosphate → PPi + H plus + CDP 1 2 dioctadec 11 enoylglycerol  (cytosol_0)
   Note: PROTEIN_ASSOCIATION:5D01.fsa_assembly.RAST.CDS.3623

371. 11 methyl trans dodec 2 enoyl ACP NAD plus oxidoreductase A specific
   H plus + NADH + 11 methyl trans dodec 2 enoyl ACP → NAD + 11 methyl dodecanoyl ACP  (cytosol_0)
   Note: PROTEIN_ASSOCIATION:(5D01.fsa_assembly.RAST.CDS.2809 or 5D01.fsa_assembly.RAST.CDS.1475 or 5D01.fsa_assembly.RAST.CDS.2169)

372. 4 fumarylacetoacetate fumarylhydrolase
   H plus + Fumarate + Acetoacetate ⇌ H2O + Fumarylacetoacetate  (cytosol_0)
   Note: PROTEIN_ASSOCIATION:(5D01.fsa_assembly.RAST.CDS.774 or 5D01.fsa_assembly.RAST.CDS.841)

373. 6 7 Dimethyl 8 1 D ribityllumazine 6 7 dimethyl 8 1 D ribityllumazine 2 3 butanediyltransferase
   H plus + 2 6 7 Dimethyl 8 1 D ribityllumazine → Riboflavin + 4 1 D Ribitylamino 5 aminouracil  (cytosol_0)
   Note: PROTEIN_ASSOCIATION:5D01.fsa_assembly.RAST.CDS.1221

374. 5 amino 6 D ribitylaminouracil butanedionetransferase
   3 4 dihydroxy 2 butanone4 phosphate + 4 1 D Ribitylamino 5 aminouracil → H plus + Phosphate + 2 H2O + 6 7 Dimethyl 8 1 D ribityllumazine  (cytosol_0)
   Note: PROTEIN_ASSOCIATION:5D01.fsa_assembly.RAST.CDS.1224

375. Phosphatidylserine decarboxylase n C16 0
   2 H plus + phosphatidylserine dihexadecanoyl → CO2 + phosphatidylethanolamine dihexadecanoyl  (cytosol_0)
   Note: PROTEIN_ASSOCIATION:5D01.fsa_assembly.RAST.CDS.2087

376. GDP L fucose NADP plus 4 oxidoreductase 3 5 epimerizing
   NADP + GDP L fucose ⇌ H plus + NADPH + GDP 4 dehydro D rhamnose  (cytosol_0)
   Note: PROTEIN_ASSOCIATION:5D01.fsa_assembly.RAST.CDS.2018

377. 5 Methylcytosine aminohydrolase
   H plus + H2O + 5 Methylcytosine → NH3 + Thymine  (cytosol_0)
   Note: PROTEIN_ASSOCIATION:5D01.fsa_assembly.RAST.CDS.2079

378. thymidine phosphate deoxy alpha D ribosyltransferase
   Phosphate + Thymidine ⇌ Thymine + deoxyribose 1 phosphate  (cytosol_0)
   Note: PROTEIN_ASSOCIATION:5D01.fsa_assembly.RAST.CDS.2611

379. 2 deoxy D ribose 1 phosphate 1 5 phosphomutase
   deoxyribose 1 phosphate ⇌ deoxyribose 5 phosphate  (cytosol_0)
   Note: PROTEIN_ASSOCIATION:5D01.fsa_assembly.RAST.CDS.2612

380. 2 deoxy D ribose 5 phosphate acetaldehyde lyase D glyceraldehyde 3 phosphate forming
   deoxyribose 5 phosphate ⇌ Acetaldehyde + Glyceraldehyde3 phosphate  (cytosol_0)
   Note: PROTEIN_ASSOCIATION:5D01.fsa_assembly.RAST.CDS.588

381. Acetaldehyde NAD plus oxidoreductase
   H2O + NAD + Acetaldehyde → 2 H plus + NADH + Acetate  (cytosol_0)
   Note: PROTEIN_ASSOCIATION:(5D01.fsa_assembly.RAST.CDS.2296 or 5D01.fsa_assembly.RAST.CDS.4158 or 5D01.fsa_assembly.RAST.CDS.15 or 5D01.fsa_assembly.RAST.CDS.3834 or 5D01.fsa_assembly.RAST.CDS.3745 or 5D01.fsa_assembly.RAST.CDS.2025 or 5D01.fsa_assembly.RAST.CDS.1164 or 5D01.fsa_assembly.RAST.CDS.589 or 5D01.fsa_assembly.RAST.CDS.1658 or 5D01.fsa_assembly.RAST.CDS.1542)

382. Acetate CoA ligase AMP forming
   ATP + CoA + Acetate → PPi + H plus + Acetyl CoA + AMP  (cytosol_0)
   Note: PROTEIN_ASSOCIATION:(5D01.fsa_assembly.RAST.CDS.1374 or 5D01.fsa_assembly.RAST.CDS.4179 or 5D01.fsa_assembly.RAST.CDS.2608 or 5D01.fsa_assembly.RAST.CDS.3700 or 5D01.fsa_assembly.RAST.CDS.2135)

383. acetyl CoA phosphate acetyltransferase
   Phosphate + Acetyl CoA → CoA + Acetylphosphate  (cytosol_0)
   Note: PROTEIN_ASSOCIATION:(5D01.fsa_assembly.RAST.CDS.1474 or 5D01.fsa_assembly.RAST.CDS.3720 or 5D01.fsa_assembly.RAST.CDS.4187)

384. ATP acetate phosphotransferase
   ADP + Acetylphosphate → ATP + Acetate  (cytosol_0)
   Note: PROTEIN_ASSOCIATION:5D01.fsa_assembly.RAST.CDS.4188

385. 3 hydroxy 3 4 methylpent 3 en 1 ylglutaryl CoA acetate lyase 7 methyl 3 oxooct 6 enoyl CoA forming
   3 Hydroxy 3 4 methylpent 3 en 1 ylglutaryl CoA ⇌ Acetate + 7 Methyl 3 oxo 6 octenoyl CoA  (cytosol_0)
   Note: PROTEIN_ASSOCIATION:5D01.fsa_assembly.RAST.CDS.3506

386. UDP 3 O 3R 3 hydroxymyristoyl N acetylglucosamine amidohydrolase
   H2O + UDP 3 O beta hydroxymyristoyl N acetylglucosamine ⇌ Acetate + UDP 3 O beta hydroxymyristoyl D glucosamine  (cytosol_0)
   Note: PROTEIN_ASSOCIATION:5D01.fsa_assembly.RAST.CDS.349

387. 3R 3 hydroxymyristoyl acyl carrier protein UDP 3 O 3R 3 hydroxymyristoyl alpha D glucosamine N acetyltransferase
   HMA + UDP 3 O beta hydroxymyristoyl D glucosamine → ACP + UDP 2 3 bis3 hydroxytetradecanoylglucosamine  (cytosol_0)
   Note: PROTEIN_ASSOCIATION:5D01.fsa_assembly.RAST.CDS.3283

388. UDP 2 3 bis3 hydroxytetradecanoylglucosamine 2 3 bis 3 hydroxytetradecanoyl alpha D glucosaminyl 1 phosphate 2 3 bis3 hydroxytetradecanoyl glucosaminyltransferase
   UDP 2 3 bis3 hydroxytetradecanoylglucosamine + Lipid X ⇌ UDP + Lipid A disaccharide  (cytosol_0)
   Note: PROTEIN_ASSOCIATION:5D01.fsa_assembly.RAST.CDS.3632

389. ATP 2 3 2 3 tetrakis3 hydroxytetradecanoyl D glucosaminyl beta D 1 6 glucosaminyl alpha phosphate 4 O phosphotransferase
   ATP + Lipid A disaccharide → H plus + ADP + Lipid IVA  (cytosol_0)
   Note: PROTEIN_ASSOCIATION:5D01.fsa_assembly.RAST.CDS.1714

390. Lysophospholipase L2 2 acylglycerophosphoglycerol n C18 1
   H2O + 2 Acyl sn glycero 3 phosphoglycerol octadec 11 enoyl ⇌ H plus + octadecenoate + Glycerophosphoglycerol  (cytosol_0)
   Note: PROTEIN_ASSOCIATION:5D01.fsa_assembly.RAST.CDS.1245

391. 2 5 Diamino 6 hydroxy 4 5 phosphoribosylamino pyrimidine 2 aminohydrolase
   H plus + H2O + 2 5 Diamino 6 5 phosphoribosylamino 4 pyrimidineone → NH3 + 5 Amino 6 5 phosphoribosylaminouracil  (cytosol_0)
   Note: PROTEIN_ASSOCIATION:5D01.fsa_assembly.RAST.CDS.1217

392. 5 amino 6 5 phosphoribitylaminouracil NADP plus 1 oxidoreductase
   NADP + 5 Amino 6 5 phosphoribitylaminouracil ⇌ H plus + NADPH + 5 Amino 6 5 phosphoribosylaminouracil  (cytosol_0)
   Note: PROTEIN_ASSOCIATION:5D01.fsa_assembly.RAST.CDS.1217

393. ATP 4 amino 2 methyl 5 phosphomethylpyrimidine phosphotransferase
   H plus + ATP + 4 Amino 5 phosphomethyl 2 methylpyrimidine → ADP + 4 Amino 2 methyl 5 diphosphomethylpyrimidine  (cytosol_0)
   Note: PROTEIN_ASSOCIATION:5D01.fsa_assembly.RAST.CDS.929

394. 2 methyl 4 amino 5 hydroxymethylpyrimidine diphosphate 4 methyl 5 2 phosphoethyl thiazole 2 methyl 4 aminopyridine 5 methenyltransferase
   4 Methyl 5 2 phosphoethyl thiazole + 4 Amino 2 methyl 5 diphosphomethylpyrimidine → PPi + Thiamine phosphate  (cytosol_0)
   Note: PROTEIN_ASSOCIATION:(5D01.fsa_assembly.RAST.CDS.927 or 5D01.fsa_assembly.RAST.CDS.1403)

395. thiamin phosphate synthase
   2 H plus + 4 Amino 2 methyl 5 diphosphomethylpyrimidine + 2 2R 5Z 2 Carboxy 4 methylthiazol 52H ylideneethyl phosphate → PPi + CO2 + Thiamine phosphate  (cytosol_0)
   Note: PROTEIN_ASSOCIATION:5D01.fsa_assembly.RAST.CDS.927

396. thiamine phosphate diphosphorylase
   2 H plus + 4 Amino 2 methyl 5 diphosphomethylpyrimidine + 2 2 Carboxy 4 methylthiazol 5 ylethyl phosphate → PPi + CO2 + Thiamine phosphate  (cytosol_0)
   Note: PROTEIN_ASSOCIATION:(5D01.fsa_assembly.RAST.CDS.927 or 5D01.fsa_assembly.RAST.CDS.1403)

397. Lysophospholipase L1 2 acylglycerophosphoglycerol n C16 0 periplasm
   H2O + 1 Acyl sn glycero 3 phosphoglycerol hexadecanoyl ⇌ H plus + Glycerophosphoglycerol + Palmitate  (cytosol_0)
   Note: PROTEIN_ASSOCIATION:5D01.fsa_assembly.RAST.CDS.1245

398. L Alanine NAD plus oxidoreductase deaminating
   H2O + NAD + L Alanine ⇌ H plus + Pyruvate + NADH + NH3  (cytosol_0)
   Note: PROTEIN_ASSOCIATION:5D01.fsa_assembly.RAST.CDS.641

399. L Alanine 3 oxopropanoate aminotransferase
   3 Oxo 2 methylpropanoate + L Alanine ⇌ Pyruvate + L 3 Amino isobutyrate  (cytosol_0)
   Note: PROTEIN_ASSOCIATION:(5D01.fsa_assembly.RAST.CDS.2970 or 5D01.fsa_assembly.RAST.CDS.1543)

400. 4 hydroxy 2 oxoglutarate glyoxylate lyase pyruvate forming
   4 Hydroxy 2 oxoglutarate ⇌ Pyruvate + Glyoxalate  (cytosol_0)
   Note: PROTEIN_ASSOCIATION:((5D01.fsa_assembly.RAST.CDS.3727 or 5D01.fsa_assembly.RAST.CDS.3805) and (5D01.fsa_assembly.RAST.CDS.3805 or 5D01.fsa_assembly.RAST.CDS.3727))

401. 1 Deoxy D xylulose 5 phosphate pyruvate lyase carboxylating
   H plus + Pyruvate + Glyceraldehyde3 phosphate → CO2 + 1 deoxy D xylulose5 phosphate  (cytosol_0)
   Note: PROTEIN_ASSOCIATION:5D01.fsa_assembly.RAST.CDS.2002

402. pyridoxine 5 phosphate synthase
   1 deoxy D xylulose5 phosphate + 3 Amino 2 oxopropyl phosphate → H plus + Phosphate + 2 H2O + Pyridoxine phosphate  (cytosol_0)
   Note: PROTEIN_ASSOCIATION:5D01.fsa_assembly.RAST.CDS.1561

403. S Ureidoglycolate NAD plus oxidoreductase
   NAD + Ureidoglycolate ⇌ H plus + NADH + Oxalurate  (cytosol_0)
   Note: PROTEIN_ASSOCIATION:5D01.fsa_assembly.RAST.CDS.3786

404. Carnitine NAD plus 3 oxidoreductase
   NAD + Carnitine ⇌ H plus + NADH + 3 Dehydrocarnitine  (cytosol_0)
   Note: PROTEIN_ASSOCIATION:5D01.fsa_assembly.RAST.CDS.2533

405. CTP aminohydrolase
   H plus + H2O + CTP → NH3 + UTP  (cytosol_0)
   Note: PROTEIN_ASSOCIATION:5D01.fsa_assembly.RAST.CDS.2518

406. UTP alpha D glucose 1 phosphate uridylyltransferase
   UTP + Glucose 1 phosphate → PPi + UDP glucose  (cytosol_0)
   Note: PROTEIN_ASSOCIATION:(5D01.fsa_assembly.RAST.CDS.1905 or 5D01.fsa_assembly.RAST.CDS.1640)

407. UDP glucose 4 epimerase
   UDP glucose ⇌ UDP galactose  (cytosol_0)
   Note: PROTEIN_ASSOCIATION:(5D01.fsa_assembly.RAST.CDS.2374 or 5D01.fsa_assembly.RAST.CDS.4225 or 5D01.fsa_assembly.RAST.CDS.1906 or 5D01.fsa_assembly.RAST.CDS.3734)

408. galactosyltransferase I LPS core synthesis
   UDP glucose + glucosyl inner core oligosaccharide lipid A → UDP + galactosyl glucosyl inner core oligosaccharide lipid A  (cytosol_0)
   Note: PROTEIN_ASSOCIATION:Unknown

409. glucosyltransferase II LPS core synthesis
   UDP glucose + galactosyl glucosyl inner core oligosaccharide lipid A → UDP + glucosyl galactosyl glucosyl inner core oligosaccharide lipid A  (cytosol_0)
   Note: PROTEIN_ASSOCIATION:Unknown

410. glucosyltransferase III LPS core synthesis
   UDP glucose + glucosyl galactosyl glucosyl inner core oligosaccharide lipid A → UDP + glucosyl glucosyl galactosyl glucosyl inner core oligosaccharide lipid A  (cytosol_0)
   Note: PROTEIN_ASSOCIATION:Unknown

411. heptosyltransferase IV LPS core synthesis
   ADP L glycero D manno heptose + glucosyl glucosyl galactosyl glucosyl inner core oligosaccharide lipid A → ADP + core oligosaccharide lipid A  (cytosol_0)
   Note: PROTEIN_ASSOCIATION:Unknown

412. glucosyltransferase I LPS core synthesis
   UDP glucose + inner core oligosaccharide lipid A → 4 H plus + UDP + glucosyl inner core oligosaccharide lipid A  (cytosol_0)
   Note: PROTEIN_ASSOCIATION:Unknown

413. L tyrosine carboxy lyase tyramine forming
   H plus + L Tyrosine → CO2 + Tyramine  (cytosol_0)
   Note: PROTEIN_ASSOCIATION:(5D01.fsa_assembly.RAST.CDS.745 or 5D01.fsa_assembly.RAST.CDS.778)

414. N Ribosylnicotinamide orthophosphate ribosyltransferase
   Phosphate + N Ribosylnicotinamide ⇌ H plus + Ribose 1 phosphate + Nicotinamide  (cytosol_0)
   Note: PROTEIN_ASSOCIATION:5D01.fsa_assembly.RAST.CDS.1062

415. Urea amidohydrolase
   2 H plus + H2O + Urea → CO2 + 2 NH3  (cytosol_0)
   Note: PROTEIN_ASSOCIATION:((5D01.fsa_assembly.RAST.CDS.1648 and 5D01.fsa_assembly.RAST.CDS.1651 and 5D01.fsa_assembly.RAST.CDS.1650) or (5D01.fsa_assembly.RAST.CDS.1654 and 5D01.fsa_assembly.RAST.CDS.1652 and 5D01.fsa_assembly.RAST.CDS.1647 and 5D01.fsa_assembly.RAST.CDS.1653))

416. ATP cobinamide Cobeta adenosyltransferase
   H plus + ATP + Cobinamide → Triphosphate + Adenosyl cobinamide  (cytosol_0)
   Note: PROTEIN_ASSOCIATION:(5D01.fsa_assembly.RAST.CDS.2434 or 5D01.fsa_assembly.RAST.CDS.1459)

417. adenylate kinase Inorganic triphosphate
   AMP + Triphosphate ⇌ PPi + ADP  (cytosol_0)
   Note: PROTEIN_ASSOCIATION:(5D01.fsa_assembly.RAST.CDS.4180 or 5D01.fsa_assembly.RAST.CDS.870)

418. polyphosphate kinase
   PPi + H plus + ATP ⇌ ADP + Triphosphate  (cytosol_0)
   Note: PROTEIN_ASSOCIATION:5D01.fsa_assembly.RAST.CDS.244

419. rxn42230
   2 ATP + Reduced Flavoproteins + 2 CbiII ⇌ 3 H plus + 2 Triphosphate + 2 Adenosyl cobinamide + Oxidized Flavoproteins  (cytosol_0)
   Note: PROTEIN_ASSOCIATION:(5D01.fsa_assembly.RAST.CDS.2434 or 5D01.fsa_assembly.RAST.CDS.1459)

420. Coproporphyrinogen oxygen oxidoreductasedecarboxylating
   2 H plus + O2 + CoproporphyrinogenIII → 2 H2O + 2 CO2 + ProtoporphyrinogenIX  (cytosol_0)
   Note: PROTEIN_ASSOCIATION:5D01.fsa_assembly.RAST.CDS.848

421. Lysophospholipase L2 2 acylglycerophosphoglycerol n C16 0
   H2O + 2 Acyl sn glycero 3 phosphoglycerol hexadecanoyl ⇌ H plus + Glycerophosphoglycerol + Palmitate  (cytosol_0)
   Note: PROTEIN_ASSOCIATION:5D01.fsa_assembly.RAST.CDS.1245

422. R02750
   H plus + ADP + deoxyribose 5 phosphate ⇌ ATP + Thyminose  (cytosol_0)
   Note: PROTEIN_ASSOCIATION:5D01.fsa_assembly.RAST.CDS.1841

423. R05223
   Adenosylcobinamide GDP + alpha Ribazole ⇌ H plus + GMP + Calomide  (cytosol_0)
   Note: PROTEIN_ASSOCIATION:5D01.fsa_assembly.RAST.CDS.1252

424. 4 5 Dihydro 4 oxo 5 imidazolepropanoate hydro lyase
   H plus + 4 Imidazolone 5 propanoate ⇌ H2O + Urocanate  (cytosol_0)
   Note: PROTEIN_ASSOCIATION:(5D01.fsa_assembly.RAST.CDS.2866 or 5D01.fsa_assembly.RAST.CDS.4013 or 5D01.fsa_assembly.RAST.CDS.3861)

425. Lysophospholipase L1 2 acylglycerophosphoethanolamine n C16 0 periplasm
   H2O + 1 Acyl sn glycero 3 phosphoethanolamine hexadecanoyl ⇌ H plus + Glycerophosphoethanolamine + Palmitate  (cytosol_0)
   Note: PROTEIN_ASSOCIATION:5D01.fsa_assembly.RAST.CDS.1245

426. 10 methyl trans dodec 2 enoyl ACP NAD plus oxidoreductase A specific
   H plus + NADH + 10 methyl trans dodec 2 enoyl ACP → NAD + 10 methyl dodecanoyl ACP  (cytosol_0)
   Note: PROTEIN_ASSOCIATION:(5D01.fsa_assembly.RAST.CDS.1475 or 5D01.fsa_assembly.RAST.CDS.2169 or 5D01.fsa_assembly.RAST.CDS.2809)

427. glycine lipoylprotein oxidoreductase decarboxylating and acceptor aminomethylating
   H plus + Glycine + Lipoylprotein → CO2 + S Aminomethyldihydrolipoylprotein  (cytosol_0)
   Note: PROTEIN_ASSOCIATION:5D01.fsa_assembly.RAST.CDS.4066

428. S aminomethyldihydrolipoylprotein 6S tetrahydrofolate aminomethyltransferase ammonia forming
   Tetrahydrofolate + S Aminomethyldihydrolipoylprotein → NH3 + 5 10 Methylenetetrahydrofolate + Dihydrolipolprotein  (cytosol_0)
   Note: PROTEIN_ASSOCIATION:(5D01.fsa_assembly.RAST.CDS.4065 and 5D01.fsa_assembly.RAST.CDS.4064)

429. 5 10 Methylenetetrahydrofolate glycine hydroxymethyltransferase
   Glycine + H2O + 5 10 Methylenetetrahydrofolate ⇌ L Serine + Tetrahydrofolate  (cytosol_0)
   Note: PROTEIN_ASSOCIATION:5D01.fsa_assembly.RAST.CDS.2606

430. acetyl CoA L serine O acetyltransferase
   Acetyl CoA + L Serine → CoA + O Acetyl L serine  (cytosol_0)
   Note: PROTEIN_ASSOCIATION:5D01.fsa_assembly.RAST.CDS.3141

431. O3 acetyl L serine thiosulfate 2 amino 2 carboxyethyltransferase reducing L cysteine forming
   O Acetyl L serine + H2S2O3 + trdrd → H plus + L Cysteine + Acetate + Sulfite + trdox  (cytosol_0)
   Note: PROTEIN_ASSOCIATION:5D01.fsa_assembly.RAST.CDS.2907

432. isotetradecanoyl phosphatidylserine decarboxylase
   2 H plus + Diisotetradecanoylphosphatidylserine → CO2 + Diisotetradecanoylphosphatidylethanolamine  (cytosol_0)
   Note: PROTEIN_ASSOCIATION:5D01.fsa_assembly.RAST.CDS.2087

433. R01652
   H plus + 2 isopropyl 3 oxosuccinate → CO2 + 4MOP  (cytosol_0)
   Note: PROTEIN_ASSOCIATION:Unknown

434. 1 5 Phosphoribosyl 5 amino 4 N succinocarboxamide imidazole AMP lyase
   SAICAR ⇌ H plus + Fumarate + AICAR  (cytosol_0)
   Note: PROTEIN_ASSOCIATION:5D01.fsa_assembly.RAST.CDS.2317

435. 1 octadecanoyl sn glycerol 3 phosphate O acyltransferase n C18 0
   2 H plus + 1 octadecanoyl sn glycerol 3 phosphate + Octadecanoyl ACP → ACP + 1 2 dioctadecanoyl sn glycerol 3 phosphate  (cytosol_0)
   Note: PROTEIN_ASSOCIATION:5D01.fsa_assembly.RAST.CDS.1257

436. Lysophospholipase L1 2 acylglycerophosphoglycerol n C12 0 periplasm
   H2O + 1 Acyl sn glycero 3 phosphoglycerol dodecanoyl ⇌ H plus + ddca + Glycerophosphoglycerol  (cytosol_0)
   Note: PROTEIN_ASSOCIATION:5D01.fsa_assembly.RAST.CDS.1245

437. 1 hexadec 7 enoyl sn glycerol 3 phosphate O acyltransferase n C16 1
   H plus + Hexadecenoyl ACP + 1 hexadec 9 enoyl sn glycerol 3 phosphate → ACP + 1 2 dihexadec 9 enoyl sn glycerol 3 phosphate  (cytosol_0)
   Note: PROTEIN_ASSOCIATION:5D01.fsa_assembly.RAST.CDS.1257

438. CDP diacylglycerol synthetase n C16 1
   CTP + 1 2 dihexadec 9 enoyl sn glycerol 3 phosphate → PPi + H plus + CDP 1 2 dihexadec 9 enoylglycerol  (cytosol_0)
   Note: PROTEIN_ASSOCIATION:5D01.fsa_assembly.RAST.CDS.3623

439. N Formyl L kynurenine amidohydrolase
   H2O + N Formylkynurenine ⇌ H plus + Formate + L Kynurenine  (cytosol_0)
   Note: PROTEIN_ASSOCIATION:5D01.fsa_assembly.RAST.CDS.1733

440. S Formylglutathione hydrolase
   H2O + S Formylglutathione ⇌ H plus + GSH + Formate  (cytosol_0)
   Note: PROTEIN_ASSOCIATION:5D01.fsa_assembly.RAST.CDS.719